One subsystem of B_wexlerae (DriesClose/Validation-PaRMMoSaHN), a genome-scale metabolic model of an organism or community that the file does not name: 4 reactions and 2 genes.

reaction | equation | compartment | EC | gene rule | PMID
L-2-Aminoadipate-6-semialdehyde:NAD(P)+ 6-oxidoreductase | PPi + alpha-Aminoadipoyl-C6-AMP → ATP + L-2-Aminoadipate | cytosol | 1.2.1.31 | KMAKEL_20850 | -
L-2-Aminoadipate:2-oxoglutarate aminotransferase | 2-Oxoglutarate + L-2-Aminoadipate ⇌ L-Glutamate + 2-Oxoadipate | cytosol | 2.6.1.39 | KMAKEL_05580 | -
L-2-Aminoadipate-6-semialdehyde:NAD+ 6-oxidoreductase | H2O + NAD + 2-Aminoadipate 6-semialdehyde ⇌ 2 H+ + NADH + L-2-Aminoadipate | cytosol | 1.2.1.31 | KMAKEL_20850 | -
L-2-Aminoadipate-6-semialdehyde:NADP+ 6-oxidoreductase | H2O + NADP + 2-Aminoadipate 6-semialdehyde ⇌ 2 H+ + NADPH + L-2-Aminoadipate | cytosol | 1.2.1.31 | KMAKEL_20850 | -

Genes: KMAKEL_05580, KMAKEL_20850

Subsystem: L-lysine degradation II (L-pipecolate pathway)